Fatty acid biosynthesis in Lactobacillus helveticus
Subsystem of Lactobacillus helveticus CIRM-BIA 101 (Tjmoutinho/Lactobacillus), a genome-scale metabolic model of Lactobacillus helveticus. It holds 18 reactions and 4 genes.
The model file names no subsystems; reactions are grouped by the subsystem or pathway that their identifiers have in BiGG, VMH, KEGG or MetaCyc, so a group may be only a fragment of its pathway.

1. Dodecanoyl-[acyl-carrier protein]:malonyl-CoA C-acyltransferase(decarboxylating, oxoacyl- and enoyl-reducing) (rxn05324_c), EC 1.3.1.9, 2.3.1.86
   NADH + 2 H+ + (2E)-Dodecenoyl-[acp] -> NAD + Dodecanoyl-ACP  (cytosol)
   Genes: 1226336_._3_._peg_._943

2. dodecanoyl-[acyl-carrier-protein]:malonyl-[acyl-carrier-protein] C-acyltransferase (decarboxylating) (rxn05345_c), EC 2.3.1.179, 2.3.1.180, 2.3.1.41
   Dodecanoyl-ACP + Malonyl-acyl-carrierprotein- -> CO2 + 3-oxotetradecanoyl-acp + ACP  (cytosol)
   Genes: 1226336_._3_._peg_._933 and 1226336_._3_._peg_._937

3. [Acyl-carrier-protein] acetyltransferase (rxn05458_c)
   CoA + H+ + hexadecanoyl-acp <-> Palmitoyl-CoA + ACP  (cytosol)
   Genes: 1226336_._3_._peg_._935

4. Malonyl-CoA:[acyl-carrier-protein] S-malonyltransferase (rxn05465_c), EC 2.3.1.39, 2.3.1.85, 2.3.1.86
   H+ + Malonyl-CoA + ACP <-> CoA + Malonyl-acyl-carrierprotein-  (cytosol)
   Genes: 1226336_._3_._peg_._935

5. butyryl-[acyl-carrier protein]:malonyl-[acyl-carrier-protein] C-acyltransferase (decarboxylating) (rxn05346_c), EC 2.3.1.179, 2.3.1.180, 2.3.1.41
   Butyryl-ACP + Malonyl-acyl-carrierprotein- -> CO2 + 3-Oxohexanoyl-[acp] + ACP  (cytosol)
   Genes: 1226336_._3_._peg_._933 and 1226336_._3_._peg_._937

6. acetyl-CoA:[acyl-carrier-protein] S-acetyltransferase (rxn05349_c), EC 2.3.1.179, 2.3.1.180, 2.3.1.38
   Acetyl-CoA + ACP <-> CoA + Acetyl-ACP  (cytosol)
   Genes: 1226336_._3_._peg_._933 and 1226336_._3_._peg_._937

7. Acyl-[acyl-carrier-protein]:malonyl-[acyl-carrier-protein] C-acyltransferase (decarboxylating) (rxn05347_c), EC 2.3.1.179, 2.3.1.180, 2.3.1.41
   Malonyl-acyl-carrierprotein- + Acetyl-ACP -> CO2 + Acetoacetyl-ACP + ACP  (cytosol)
   Genes: 1226336_._3_._peg_._933 and 1226336_._3_._peg_._937

8. hexanoyl-[acyl-carrier protein]:malonyl-[acyl-carrier-protein] C-acyltransferase (decarboxylating) (rxn05350_c), EC 2.3.1.179, 2.3.1.180, 2.3.1.41
   H+ + Hexanoyl-ACP + Malonyl-acyl-carrierprotein- -> CO2 + 3-oxooctanoyl-acp + ACP  (cytosol)
   Genes: 1226336_._3_._peg_._933 and 1226336_._3_._peg_._937

9. Decanoyl-[acyl-carrier protein]:malonyl-[acyl-carrier-protein] C-acyltransferase (decarboxylating) (rxn05348_c), EC 2.3.1.179, 2.3.1.180, 2.3.1.41
   Decanoyl-ACP + Malonyl-acyl-carrierprotein- -> CO2 + 3-oxododecanoyl-acp + ACP  (cytosol)
   Genes: 1226336_._3_._peg_._933 and 1226336_._3_._peg_._937

10. Tetradecanoyl-[acyl-carrier protein]:malonyl-[acyl-carrier-protein] C-acyltransferase (decarboxylating) (rxn05344_c), EC 2.3.1.179, 2.3.1.180, 2.3.1.41
   Myristoyl-ACP + Malonyl-acyl-carrierprotein- -> CO2 + 3-oxohexadecanoyl-acp + ACP  (cytosol)
   Genes: 1226336_._3_._peg_._933 and 1226336_._3_._peg_._937

11. Octanoyl-[acyl-carrier protein]:malonyl-[acyl-carrier-protein] C-acyltransferase (decarboxylating) (rxn05343_c), EC 2.3.1.179, 2.3.1.180, 2.3.1.41
   Octanoyl-ACP + Malonyl-acyl-carrierprotein- -> CO2 + 3-oxodecanoyl-acp + ACP  (cytosol)
   Genes: 1226336_._3_._peg_._933 and 1226336_._3_._peg_._937

12. Decanoyl-[acyl-carrier protein]:malonyl-CoA C-acyltransferase(decarboxylating, oxoacyl- and enoyl-reducing) (rxn05327_c), EC 1.3.1.9, 2.3.1.86
   NADH + 2 H+ + (2E)-Decenoyl-[acp] -> NAD + Decanoyl-ACP  (cytosol)
   Genes: 1226336_._3_._peg_._943

13. Butyryl-[acyl-carrier protein]:malonyl-CoA C-acyltransferase(decarboxylating, oxoacyl- and enoyl-reducing) (rxn05322_c), EC 1.3.1.9, 2.3.1.86
   NADH + 2 H+ + But-2-enoyl-[acyl-carrier protein] -> NAD + Butyryl-ACP  (cytosol)
   Genes: 1226336_._3_._peg_._943

14. rxn07579 (rxn07579_c), EC 1.3.1.-, 1.3.1.9
   NADH + H+ + (2E)-Octadecenoyl-[acp] <-> NAD + Stearoyl-[acyl-carrier protein]  (cytosol)
   Genes: 1226336_._3_._peg_._943

15. Octanoyl-[acyl-carrier protein]:malonyl-CoA C-acyltransferase(decarboxylating, oxoacyl- and enoyl-reducing) (rxn05325_c), EC 1.3.1.9, 2.3.1.86
   NADH + H+ + (2E)-Octenoyl-[acp] -> NAD + Octanoyl-ACP  (cytosol)
   Genes: 1226336_._3_._peg_._943

16. Hexadecanoyl-[acyl-carrier protein]:malonyl-CoA C-acyltransferase(decarboxylating, oxoacyl- and enoyl-reducing) (rxn05328_c), EC 1.3.1.9, 2.3.1.86
   NADH + H+ + (2E)-Hexadecenoyl-[acp] -> NAD + hexadecanoyl-acp  (cytosol)
   Genes: 1226336_._3_._peg_._943

17. Tetradecanoyl-[acyl-carrier protein]:malonyl-CoA C-acyltransferase(decarboxylating, oxoacyl- and enoyl-reducing) (rxn05323_c), EC 1.3.1.9, 2.3.1.86
   NADH + 2 H+ + (2E)-Tetradecenoyl-[acp] -> NAD + Myristoyl-ACP  (cytosol)
   Genes: 1226336_._3_._peg_._943

18. Hexanoyl-[acyl-carrier protein]:malonyl-CoA C-acyltransferase(decarboxylating, oxoacyl- and enoyl-reducing) (rxn05326_c), EC 1.3.1.9, 2.3.1.86
   NADH + H+ + (2E)-Hexenoyl-[acp] -> NAD + Hexanoyl-ACP  (cytosol)
   Genes: 1226336_._3_._peg_._943